Pathway: Biosynthesis of amino acids - Acinetobacter wuhouensis
KEGG pathway awu01230
Organism: Acinetobacter wuhouensis (Prokaryotes > Bacteria > other Gammaproteobacteria > Acinetobacter)
Projected from a reference pathway through KEGG orthologs, so not all of it need apply to this organism.
Class: Pathway map

Valine/isoleucine biosynthesis, pyruvate => valine / 2-oxobutanoate => isoleucine (module M00019, complete in this genome):
(1) Pyruvate => (S)-2-Acetolactate. (S)-2-Acetolactate + CO2 <=> 2 Pyruvate (R00226, EC 2.2.1.6). Catalysed by acetolactate synthase I/II/III large subunit: BEN71_16140; acetolactate synthase I/III small subunit: BEN71_16135.
(2) (S)-2-Acetolactate <=> 3-Hydroxy-3-methyl-2-oxobutanoic acid (R05071, EC 1.1.1.86). Catalysed by ketol-acid reductoisomerase: BEN71_16130.
(3) 3-Hydroxy-3-methyl-2-oxobutanoic acid => (R)-2,3-Dihydroxy-3-methylbutanoate. (R)-2,3-Dihydroxy-3-methylbutanoate + NADP+ <=> 3-Hydroxy-3-methyl-2-oxobutanoic acid + NADPH + H+ (R04440, EC 1.1.1.86). Catalysed by ketol-acid reductoisomerase: BEN71_16130.
  Alternative to steps 2-3: (S)-2-Acetolactate => (R)-2,3-Dihydroxy-3-methylbutanoate. (R)-2,3-Dihydroxy-3-methylbutanoate + NADP+ <=> (S)-2-Acetolactate + NADPH + H+ (R04439, EC 1.1.1.86). Catalysed by ketol-acid reductoisomerase: BEN71_16130.
(4) (R)-2,3-Dihydroxy-3-methylbutanoate => 3-Methyl-2-oxobutanoic acid. (R)-2,3-Dihydroxy-3-methylbutanoate <=> 3-Methyl-2-oxobutanoic acid + H2O (R04441, EC 4.2.1.9). Catalysed by dihydroxy-acid dehydratase: BEN71_00855.
(5) 3-Methyl-2-oxobutanoic acid <=> L-Valine. L-Valine + 2-Oxoglutarate <=> 3-Methyl-2-oxobutanoic acid + L-Glutamate (R01214, EC 2.6.1.42). Catalysed by branched-chain amino acid aminotransferase: BEN71_03860.
(6) New starting compound: 2-Oxobutanoate => (S)-2-Aceto-2-hydroxybutanoate. Pyruvate + 2-Oxobutanoate <=> (S)-2-Aceto-2-hydroxybutanoate + CO2 (R08648, EC 2.2.1.6). Catalysed by acetolactate synthase I/II/III large subunit: BEN71_16140; acetolactate synthase I/III small subunit: BEN71_16135.
(7) (S)-2-Aceto-2-hydroxybutanoate <=> (R)-3-Hydroxy-3-methyl-2-oxopentanoate (R05069, EC 1.1.1.86). Catalysed by ketol-acid reductoisomerase: BEN71_16130.
(8) (R)-3-Hydroxy-3-methyl-2-oxopentanoate => (R)-2,3-Dihydroxy-3-methylpentanoate. (R)-2,3-Dihydroxy-3-methylpentanoate + NADP+ <=> (R)-3-Hydroxy-3-methyl-2-oxopentanoate + NADPH + H+ (R05068, EC 1.1.1.86). Catalysed by ketol-acid reductoisomerase: BEN71_16130.
(9) (R)-2,3-Dihydroxy-3-methylpentanoate => (S)-3-Methyl-2-oxopentanoic acid. (R)-2,3-Dihydroxy-3-methylpentanoate <=> (S)-3-Methyl-2-oxopentanoic acid + H2O (R05070, EC 4.2.1.9). Catalysed by dihydroxy-acid dehydratase: BEN71_00855.
(10) (S)-3-Methyl-2-oxopentanoic acid <=> L-Isoleucine. L-Isoleucine + 2-Oxoglutarate <=> (S)-3-Methyl-2-oxopentanoic acid + L-Glutamate (R02199, EC 2.6.1.42). Catalysed by branched-chain amino acid aminotransferase: BEN71_03860.

Lysine biosynthesis, succinyl-DAP pathway, aspartate => lysine (module M00016, complete in this genome):
(1) L-Aspartate => 4-Phospho-L-aspartate. ATP + L-Aspartate <=> ADP + 4-Phospho-L-aspartate (R00480, EC 2.7.2.4). Catalysed by aspartate kinase: BEN71_08280.
(2) 4-Phospho-L-aspartate => L-Aspartate 4-semialdehyde. L-Aspartate 4-semialdehyde + Orthophosphate + NADP+ <=> 4-Phospho-L-aspartate + NADPH + H+ (R02291, EC 1.2.1.11). Catalysed by aspartate-semialdehyde dehydrogenase: asd (BEN71_02940).
(3) L-Aspartate 4-semialdehyde => (2S,4S)-4-Hydroxy-2,3,4,5-tetrahydrodipicolinate. L-Aspartate 4-semialdehyde + Pyruvate <=> (2S,4S)-4-Hydroxy-2,3,4,5-tetrahydrodipicolinate + H2O (R10147, EC 4.3.3.7). Catalysed by 4-hydroxy-tetrahydrodipicolinate synthase: BEN71_18575.
(4) (2S,4S)-4-Hydroxy-2,3,4,5-tetrahydrodipicolinate => 2,3,4,5-Tetrahydrodipicolinate. 2,3,4,5-Tetrahydrodipicolinate + NAD+ + H2O <=> (2S,4S)-4-Hydroxy-2,3,4,5-tetrahydrodipicolinate + NADH + H+ (R04198, EC 1.17.1.8). Catalysed by 4-hydroxy-tetrahydrodipicolinate reductase: BEN71_00960, BEN71_12785. Alternatively: 2,3,4,5-Tetrahydrodipicolinate + NADP+ + H2O <=> (2S,4S)-4-Hydroxy-2,3,4,5-tetrahydrodipicolinate + NADPH + H+ (R04199, EC 1.17.1.8). Catalysed by 4-hydroxy-tetrahydrodipicolinate reductase: BEN71_00960, BEN71_12785.
(5) 2,3,4,5-Tetrahydrodipicolinate => N-Succinyl-2-L-amino-6-oxoheptanedioate. Succinyl-CoA + 2,3,4,5-Tetrahydrodipicolinate + H2O <=> CoA + N-Succinyl-2-L-amino-6-oxoheptanedioate (R04365, EC 2.3.1.117). Catalysed by 2,3,4,5-tetrahydropyridine-2,6-dicarboxylate N-succinyltransferase: dapD (BEN71_13370).
(6) N-Succinyl-2-L-amino-6-oxoheptanedioate => N-Succinyl-LL-2,6-diaminoheptanedioate. N-Succinyl-LL-2,6-diaminoheptanedioate + 2-Oxoglutarate <=> N-Succinyl-2-L-amino-6-oxoheptanedioate + L-Glutamate (R04475, EC 2.6.1.17). Catalysed by acetylornithine/N-succinyldiaminopimelate aminotransferase: BEN71_08100; N-succinyldiaminopimelate aminotransferase: dapC (BEN71_08680).
(7) N-Succinyl-LL-2,6-diaminoheptanedioate => LL-2,6-Diaminoheptanedioate. N-Succinyl-LL-2,6-diaminoheptanedioate + H2O <=> Succinate + LL-2,6-Diaminoheptanedioate (R02734, EC 3.5.1.18). Catalysed by succinyl-diaminopimelate desuccinylase: BEN71_14855.
(8) LL-2,6-Diaminoheptanedioate <=> meso-2,6-Diaminoheptanedioate (R02735, EC 5.1.1.7). Catalysed by diaminopimelate epimerase: BEN71_05635.
(9) meso-2,6-Diaminoheptanedioate => L-Lysine. meso-2,6-Diaminoheptanedioate <=> L-Lysine + CO2 (R00451, EC 4.1.1.20). Catalysed by diaminopimelate decarboxylase: lysA (BEN71_05630).

Histidine biosynthesis, PRPP => histidine (module M00026, complete in this genome):
(1) 5-Phospho-alpha-D-ribose 1-diphosphate => 1-(5-Phospho-D-ribosyl)-ATP. 1-(5-Phospho-D-ribosyl)-ATP + Diphosphate <=> ATP + 5-Phospho-alpha-D-ribose 1-diphosphate (R01071, EC 2.4.2.17). Catalysed by ATP phosphoribosyltransferase: BEN71_04635; ATP phosphoribosyltransferase regulatory subunit: BEN71_08340.
(2) 1-(5-Phospho-D-ribosyl)-ATP => Phosphoribosyl-AMP. 1-(5-Phospho-D-ribosyl)-ATP + H2O <=> Phosphoribosyl-AMP + Diphosphate (R04035, EC 3.6.1.31). Catalysed by phosphoribosyl-AMP cyclohydrolase / phosphoribosyl-ATP pyrophosphohydrolase: BEN71_17145.
(3) Phosphoribosyl-AMP => 5-(5-Phospho-D-ribosylaminoformimino)-1-(5-phosphoribosyl)-imidazole-4-carboxamide. Phosphoribosyl-AMP + H2O <=> 5-(5-Phospho-D-ribosylaminoformimino)-1-(5-phosphoribosyl)-imidazole-4-carboxamide (R04037, EC 3.5.4.19). Catalysed by phosphoribosyl-AMP cyclohydrolase / phosphoribosyl-ATP pyrophosphohydrolase: BEN71_17145.
(4) 5-(5-Phospho-D-ribosylaminoformimino)-1-(5-phosphoribosyl)-imidazole-4-carboxamide <=> N-(5'-Phospho-D-1'-ribulosylformimino)-5-amino-1-(5''-phospho-D-ribosyl)-4-imidazolecarboxamide (R04640, EC 5.3.1.16). Catalysed by phosphoribosylformimino-5-aminoimidazole carboxamide ribotide isomerase: hisA (BEN71_17475).
(5) N-(5'-Phospho-D-1'-ribulosylformimino)-5-amino-1-(5''-phospho-D-ribosyl)-4-imidazolecarboxamide => D-erythro-1-(Imidazol-4-yl)glycerol 3-phosphate. N-(5'-Phospho-D-1'-ribulosylformimino)-5-amino-1-(5''-phospho-D-ribosyl)-4-imidazolecarboxamide + L-Glutamine <=> D-erythro-1-(Imidazol-4-yl)glycerol 3-phosphate + 1-(5'-Phosphoribosyl)-5-amino-4-imidazolecarboxamide + L-Glutamate (R04558, EC 4.3.2.10). Catalysed by imidazole glycerol-phosphate synthase subunit HisF: hisF (BEN71_17510); imidazole glycerol-phosphate synthase subunit HisH: hisH (BEN71_17445).
(6) D-erythro-1-(Imidazol-4-yl)glycerol 3-phosphate => 3-(Imidazol-4-yl)-2-oxopropyl phosphate. D-erythro-1-(Imidazol-4-yl)glycerol 3-phosphate <=> 3-(Imidazol-4-yl)-2-oxopropyl phosphate + H2O (R03457, EC 4.2.1.19). Catalysed by imidazoleglycerol-phosphate dehydratase: hisB (BEN71_17440).
(7) 3-(Imidazol-4-yl)-2-oxopropyl phosphate => L-Histidinol phosphate. L-Histidinol phosphate + 2-Oxoglutarate <=> 3-(Imidazol-4-yl)-2-oxopropyl phosphate + L-Glutamate (R03243, EC 2.6.1.9). Catalysed by histidinol-phosphate aminotransferase: BEN71_04645.
(8) L-Histidinol phosphate => L-Histidinol. L-Histidinol phosphate + H2O <=> L-Histidinol + Orthophosphate (R03013, EC 3.1.3.15). Catalysed by histidinol-phosphatase: BEN71_02850.
(9) L-Histidinol => L-Histidinal. L-Histidinol + NAD+ <=> L-Histidinal + NADH + H+ (R03012, EC 1.1.1.23). Catalysed by histidinol dehydrogenase: hisD (BEN71_04640).
(10) L-Histidinal => L-Histidine. L-Histidinal + H2O + NAD+ <=> L-Histidine + NADH + H+ (R01163, EC 1.1.1.23). Catalysed by histidinol dehydrogenase: hisD.

Shikimate pathway, phosphoenolpyruvate + erythrose-4P => chorismate (module M00022, complete in this genome):
(1) Phosphoenolpyruvate + D-Erythrose 4-phosphate => 2-Dehydro-3-deoxy-D-arabino-heptonate 7-phosphate. Phosphoenolpyruvate + D-Erythrose 4-phosphate + H2O <=> 2-Dehydro-3-deoxy-D-arabino-heptonate 7-phosphate + Orthophosphate (R01826, EC 2.5.1.54). Catalysed by 3-deoxy-7-phosphoheptulonate synthase: BEN71_09275, BEN71_10030.
(2) 2-Dehydro-3-deoxy-D-arabino-heptonate 7-phosphate => 3-Dehydroquinate. 2-Dehydro-3-deoxy-D-arabino-heptonate 7-phosphate <=> 3-Dehydroquinate + Orthophosphate (R03083, EC 4.2.3.4). Catalysed by 3-dehydroquinate synthase: BEN71_17230.
(3) 3-Dehydroquinate => 3-Dehydroshikimate. 3-Dehydroquinate <=> 3-Dehydroshikimate + H2O (R03084, EC 4.2.1.10). Catalysed by 3-dehydroquinate dehydratase II: aroQ (BEN71_09340).
(4) 3-Dehydroshikimate => Shikimate. Shikimate + NADP+ <=> 3-Dehydroshikimate + NADPH + H+ (R02413, EC 1.1.1.25). Catalysed by shikimate dehydrogenase: BEN71_16820.
(5) Shikimate => Shikimate 3-phosphate. ATP + Shikimate <=> ADP + Shikimate 3-phosphate (R02412, EC 2.7.1.71). Catalysed by shikimate kinase: aroK (BEN71_17235).
(6) Shikimate 3-phosphate => 5-O-(1-Carboxyvinyl)-3-phosphoshikimate. Phosphoenolpyruvate + Shikimate 3-phosphate <=> Orthophosphate + 5-O-(1-Carboxyvinyl)-3-phosphoshikimate (R03460, EC 2.5.1.19). Catalysed by cyclohexadieny/prephenate dehydrogenase / 3-phosphoshikimate 1-carboxyvinyltransferase: BEN71_07490.
(7) 5-O-(1-Carboxyvinyl)-3-phosphoshikimate => Chorismate. 5-O-(1-Carboxyvinyl)-3-phosphoshikimate <=> Chorismate + Orthophosphate (R01714, EC 4.2.3.5). Catalysed by chorismate synthase: BEN71_09970.

Tryptophan biosynthesis, chorismate => tryptophan (module M00023, complete in this genome):
(1) Chorismate => Anthranilate. Chorismate + Ammonia <=> Anthranilate + Pyruvate + H2O (R00985, EC 4.1.3.27). Catalysed by anthranilate synthase component I: BEN71_01725; anthranilate synthase component II: BEN71_07735. Alternatively: Chorismate + L-Glutamine <=> Anthranilate + Pyruvate + L-Glutamate (R00986, EC 4.1.3.27). Catalysed by anthranilate synthase component I: BEN71_01725; anthranilate synthase component II: BEN71_07735.
(2) Anthranilate => N-(5-Phospho-D-ribosyl)anthranilate. N-(5-Phospho-D-ribosyl)anthranilate + Diphosphate <=> Anthranilate + 5-Phospho-alpha-D-ribose 1-diphosphate (R01073, EC 2.4.2.18). Catalysed by anthranilate phosphoribosyltransferase: trpD (BEN71_07730).
(3) N-(5-Phospho-D-ribosyl)anthranilate <=> 1-(2-Carboxyphenylamino)-1-deoxy-D-ribulose 5-phosphate (R03509, EC 5.3.1.24). Catalysed by phosphoribosylanthranilate isomerase: BEN71_10650, BEN71_15880.
(4) 1-(2-Carboxyphenylamino)-1-deoxy-D-ribulose 5-phosphate => Indoleglycerol phosphate. 1-(2-Carboxyphenylamino)-1-deoxy-D-ribulose 5-phosphate <=> Indoleglycerol phosphate + CO2 + H2O (R03508, EC 4.1.1.48). Catalysed by indole-3-glycerol phosphate synthase: trpC (BEN71_07725).
(5) Indoleglycerol phosphate => L-Tryptophan. L-Serine + Indoleglycerol phosphate <=> L-Tryptophan + D-Glyceraldehyde 3-phosphate + H2O (R02722, EC 4.2.1.20). Catalysed by tryptophan synthase alpha chain: BEN71_15370; tryptophan synthase beta chain: trpB (BEN71_11725), trpB (BEN71_15875).

Threonine biosynthesis, aspartate => homoserine => threonine (module M00018, complete in this genome):
(1) L-Aspartate => 4-Phospho-L-aspartate. Reaction R00480 (BEN71_08280), as in step 1 of module M00016.
(2) 4-Phospho-L-aspartate => L-Aspartate 4-semialdehyde. Reaction R02291 (asd), as in step 2 of module M00016.
(3) L-Aspartate 4-semialdehyde => L-Homoserine. L-Homoserine + NAD+ <=> L-Aspartate 4-semialdehyde + NADH + H+ (R01773, EC 1.1.1.3). Catalysed by homoserine dehydrogenase: BEN71_01995. Alternatively: L-Homoserine + NADP+ <=> L-Aspartate 4-semialdehyde + NADPH + H+ (R01775, EC 1.1.1.3). Catalysed by homoserine dehydrogenase: BEN71_01995.
(4) L-Homoserine => O-Phospho-L-homoserine. ATP + L-Homoserine <=> ADP + O-Phospho-L-homoserine (R01771, EC 2.7.1.39). Catalysed by phosphoserine / homoserine phosphotransferase: thrH (BEN71_05175); homoserine kinase type II: BEN71_17505.
(5) O-Phospho-L-homoserine => L-Threonine. O-Phospho-L-homoserine + H2O <=> L-Threonine + Orthophosphate (R01466, EC 4.2.3.1). Catalysed by threonine synthase: BEN71_01990.

Ornithine biosynthesis, glutamate => ornithine (module M00028, complete in this genome):
(1) L-Glutamate => N-Acetyl-L-glutamate. Acetyl-CoA + L-Glutamate <=> CoA + N-Acetyl-L-glutamate (R00259, EC 2.3.1.1). Catalysed by glutamate N-acetyltransferase / amino-acid N-acetyltransferase: argJ (BEN71_04310); amino-acid N-acetyltransferase: BEN71_18655.
(2) N-Acetyl-L-glutamate => N-Acetyl-L-glutamate 5-phosphate. ATP + N-Acetyl-L-glutamate <=> ADP + N-Acetyl-L-glutamate 5-phosphate (R02649, EC 2.7.2.8). Catalysed by acetylglutamate kinase: argB (BEN71_14560).
(3) N-Acetyl-L-glutamate 5-phosphate => N-Acetyl-L-glutamate 5-semialdehyde. N-Acetyl-L-glutamate 5-semialdehyde + Orthophosphate + NADP+ <=> N-Acetyl-L-glutamate 5-phosphate + NADPH + H+ (R03443, EC 1.2.1.38). Catalysed by N-acetyl-gamma-glutamyl-phosphate reductase: BEN71_11370.
(4) N-Acetyl-L-glutamate 5-semialdehyde => N-Acetylornithine. N-Acetylornithine + 2-Oxoglutarate <=> N-Acetyl-L-glutamate 5-semialdehyde + L-Glutamate (R02283, EC 2.6.1.11). Catalysed by acetylornithine/N-succinyldiaminopimelate aminotransferase: BEN71_08100.
(5) N-Acetylornithine => L-Ornithine. N-Acetylornithine + L-Glutamate <=> L-Ornithine + N-Acetyl-L-glutamate (R02282, EC 2.3.1.35). Catalysed by glutamate N-acetyltransferase / amino-acid N-acetyltransferase: argJ.

Pentose phosphate pathway, non-oxidative phase, fructose-6P => ribose-5P (module M00007, complete in this genome):
(1) D-Fructose 6-phosphate + D-Glyceraldehyde 3-phosphate <=> D-Erythrose 4-phosphate + D-Xylulose 5-phosphate (R01067, EC 2.2.1.1). Catalysed by transketolase: tkt (BEN71_11970).
(2) D-Erythrose 4-phosphate + D-Fructose 6-phosphate <=> Sedoheptulose 7-phosphate + D-Glyceraldehyde 3-phosphate. Sedoheptulose 7-phosphate + D-Glyceraldehyde 3-phosphate <=> D-Erythrose 4-phosphate + D-Fructose 6-phosphate (R08575, EC 2.2.1.2). Catalysed by transaldolase: tal (BEN71_08950).
(3) Sedoheptulose 7-phosphate + D-Glyceraldehyde 3-phosphate <=> D-Ribose 5-phosphate + D-Xylulose 5-phosphate (R01641, EC 2.2.1.1). Catalysed by transketolase: tkt.
(4) D-Xylulose 5-phosphate <=> D-Ribulose 5-phosphate. D-Ribulose 5-phosphate <=> D-Xylulose 5-phosphate (R01529, EC 5.1.3.1). Catalysed by ribulose-phosphate 3-epimerase: BEN71_04775.
(5) D-Ribulose 5-phosphate <=> D-Ribose 5-phosphate. D-Ribose 5-phosphate <=> D-Ribulose 5-phosphate (R01056, EC 5.3.1.6). Catalysed by ribose 5-phosphate isomerase A: rpiA (BEN71_11400).

Serine biosynthesis, glycerate-3P => serine (module M00020, complete in this genome):
(1) 3-Phospho-D-glycerate <=> 3-Phosphonooxypyruvate. 3-Phospho-D-glycerate + NAD+ <=> 3-Phosphonooxypyruvate + NADH + H+ (R01513, EC 1.1.1.95). Catalysed by D-3-phosphoglycerate dehydrogenase / 2-oxoglutarate reductase: BEN71_17115.
(2) 3-Phosphonooxypyruvate <=> O-Phospho-L-serine. O-Phospho-L-serine + 2-Oxoglutarate <=> 3-Phosphonooxypyruvate + L-Glutamate (R04173, EC 2.6.1.52). Catalysed by phosphoserine aminotransferase: BEN71_07905.
(3) O-Phospho-L-serine => L-Serine. O-Phospho-L-serine + H2O <=> L-Serine + Orthophosphate (R00582, EC 3.1.3.3). Catalysed by phosphoserine phosphatase: serB (BEN71_01100); phosphoserine / homoserine phosphotransferase: thrH.

Phenylalanine biosynthesis, chorismate => phenylpyruvate => phenylalanine (module M00024, complete in this genome):
(1) Chorismate <=> Prephenate (R01715, EC 5.4.99.5). Catalysed by chorismate mutase / prephenate dehydratase: BEN71_07485.
(2) Prephenate => Phenylpyruvate. Prephenate <=> Phenylpyruvate + H2O + CO2 (R01373, EC 4.2.1.51). Catalysed by chorismate mutase / prephenate dehydratase: BEN71_07485.
(3) Phenylpyruvate => L-Phenylalanine. L-Phenylalanine + 2-Oxoglutarate <=> Phenylpyruvate + L-Glutamate (R00694, EC 2.6.1.1, 2.6.1.57, 2.6.1.9). Catalysed by aspartate aminotransferase: BEN71_12575; histidinol-phosphate aminotransferase: BEN71_04645; aromatic-amino-acid transaminase: BEN71_09765.

Tyrosine biosynthesis, chorismate => arogenate => tyrosine (module M00040, complete in this genome):
(1) Chorismate => Prephenate. Reaction R01715 (BEN71_07485), as in step 1 of module M00024.
(2) Prephenate => L-Arogenate. Oxaloacetate + L-Arogenate <=> L-Aspartate + Prephenate (R01731, EC 2.6.1.57). Catalysed by aromatic-amino-acid transaminase: BEN71_09765.
(3) L-Arogenate => L-Tyrosine. L-Arogenate + NAD+ <=> L-Tyrosine + CO2 + NADH + H+ (R00732, EC 1.3.1.43). Catalysed by cyclohexadieny/prephenate dehydrogenase / 3-phosphoshikimate 1-carboxyvinyltransferase: BEN71_07490.

Citrate cycle, first carbon oxidation, oxaloacetate => 2-oxoglutarate (module M00010, complete in this genome):
(1) Oxaloacetate + Acetyl-CoA => Citrate. Citrate + CoA <=> Acetyl-CoA + H2O + Oxaloacetate (R00351, EC 2.3.3.1, 2.3.3.5). Catalysed by citrate synthase: gltA (BEN71_13665); 2-methylcitrate synthase: BEN71_09420.
(2) Citrate => Isocitrate. Citrate <=> cis-Aconitate + H2O (R01325, EC 4.2.1.3). Catalysed by aconitate hydratase 2 / 2-methylisocitrate dehydratase: BEN71_08795. Then: Isocitrate <=> cis-Aconitate + H2O (R01900, EC 4.2.1.3). Catalysed by aconitate hydratase 2 / 2-methylisocitrate dehydratase: BEN71_08795. Alternatively: Citrate <=> Isocitrate (R01324, EC 4.2.1.3). Catalysed by aconitate hydratase 2 / 2-methylisocitrate dehydratase: BEN71_08795.
(3) Isocitrate => 2-Oxoglutarate. Isocitrate + NADP+ <=> Oxalosuccinate + NADPH + H+ (R01899, EC 1.1.1.42). Catalysed by isocitrate dehydrogenase: BEN71_06175, BEN71_06205. Then: Oxalosuccinate <=> 2-Oxoglutarate + CO2 (R00268, EC 1.1.1.42). Catalysed by isocitrate dehydrogenase: BEN71_06175, BEN71_06205. Alternatively: Isocitrate + NADP+ <=> 2-Oxoglutarate + CO2 + NADPH + H+ (R00267, EC 1.1.1.42). Catalysed by isocitrate dehydrogenase: BEN71_06175, BEN71_06205.

Proline biosynthesis, glutamate => proline (module M00015, complete in this genome):
(1) L-Glutamate => L-Glutamyl 5-phosphate. ATP + L-Glutamate <=> ADP + L-Glutamyl 5-phosphate (R00239, EC 2.7.2.11). Catalysed by glutamate 5-kinase: BEN71_06650.
(2) L-Glutamyl 5-phosphate => L-Glutamate 5-semialdehyde. L-Glutamate 5-semialdehyde + Orthophosphate + NADP+ <=> L-Glutamyl 5-phosphate + NADPH + H+ (R03313, EC 1.2.1.41). Catalysed by glutamate-5-semialdehyde dehydrogenase: BEN71_03525.
(3) L-Glutamate 5-semialdehyde => (S)-1-Pyrroline-5-carboxylate. L-Glutamate 5-semialdehyde <=> (S)-1-Pyrroline-5-carboxylate + H2O (R03314). Non-enzymatic.
(4) (S)-1-Pyrroline-5-carboxylate => L-Proline. L-Proline + NADP+ <=> (S)-1-Pyrroline-5-carboxylate + NADPH + H+ (R01251, EC 1.5.1.2). Catalysed by pyrroline-5-carboxylate reductase: BEN71_04115.

Arginine biosynthesis, ornithine => arginine (module M00844, complete in this genome):
(1) Carbamoyl phosphate + L-Ornithine => L-Citrulline. Carbamoyl phosphate + L-Ornithine <=> Orthophosphate + L-Citrulline (R01398, EC 2.1.3.3). Catalysed by ornithine carbamoyltransferase: argF (BEN71_09405).
(2) L-Citrulline + L-Aspartate => N-(L-Arginino)succinate. ATP + L-Citrulline + L-Aspartate <=> AMP + Diphosphate + N-(L-Arginino)succinate (R01954, EC 6.3.4.5). Catalysed by argininosuccinate synthase: BEN71_06225.
(3) N-(L-Arginino)succinate => L-Arginine + Fumarate. N-(L-Arginino)succinate <=> Fumarate + L-Arginine (R01086, EC 4.3.2.1). Catalysed by argininosuccinate lyase: argH (BEN71_01655).

Cysteine biosynthesis, serine => cysteine (module M00021, complete in this genome):
(1) L-Serine => O-Acetyl-L-serine. L-Serine + Acetyl-CoA <=> O-Acetyl-L-serine + CoA (R00586, EC 2.3.1.30). Catalysed by serine O-acetyltransferase: BEN71_08395, cysE (BEN71_12510).
(2) O-Acetyl-L-serine + Hydrogen sulfide => L-Cysteine. O-Acetyl-L-serine + Hydrogen sulfide <=> L-Cysteine + Acetate (R00897, EC 2.5.1.47). Catalysed by cysteine synthase: cysK (BEN71_10670).

Methionine biosynthesis, aspartate => homoserine => methionine (module M00017, partly present):
(1) L-Aspartate => 4-Phospho-L-aspartate. Reaction R00480 (BEN71_08280), as in step 1 of module M00016.
(2) 4-Phospho-L-aspartate => L-Aspartate 4-semialdehyde. Reaction R02291 (asd), as in step 2 of module M00016.
(3) L-Aspartate 4-semialdehyde => L-Homoserine. Reaction R01773 (BEN71_01995), as in step 3 of module M00018. Alternatively: Reaction R01775 (BEN71_01995), as in step 3 of module M00018.
(4) L-Homoserine => O-Succinyl-L-homoserine. Succinyl-CoA + L-Homoserine <=> CoA + O-Succinyl-L-homoserine (R01777, EC 2.3.1.46). Catalysed by homoserine O-acetyltransferase/O-succinyltransferase: BEN71_03420.
(5) O-Succinyl-L-homoserine => L-Cystathionine. Reaction R03260. No gene is listed for this step.
(6) From the product of step 3: L-Homoserine => O-Phospho-L-homoserine. Reaction R01771 (thrH, BEN71_17505), as in step 4 of module M00018.
(7) O-Phospho-L-homoserine => L-Cystathionine. Reaction R13363. No gene is listed for this step.
(8) L-Cystathionine => L-Homocysteine. L-Cystathionine + H2O <=> L-Homocysteine + Ammonia + Pyruvate (R01286, EC 4.4.1.13). Catalysed by cysteine-S-conjugate beta-lyase: BEN71_16660.
(9) L-Homocysteine => L-Methionine. 5-Methyltetrahydrofolate + L-Homocysteine <=> Tetrahydrofolate + L-Methionine (R00946, EC 2.1.1.13). Catalysed by 5-methyltetrahydrofolate--homocysteine methyltransferase: BEN71_14715. Alternatively: 5-Methyltetrahydropteroyltri-L-glutamate + L-Homocysteine <=> Tetrahydropteroyltri-L-glutamate + L-Methionine (R04405, EC 2.1.1.14). Catalysed by 5-methyltetrahydropteroyltriglutamate--homocysteine methyltransferase: BEN71_09865.

Glycolysis, core module involving three-carbon compounds (module M00002, partly present):
(1) Glycerone phosphate <=> D-Glyceraldehyde 3-phosphate. D-Glyceraldehyde 3-phosphate <=> Glycerone phosphate (R01015, EC 5.3.1.1). Catalysed by triosephosphate isomerase (TIM): BEN71_02145.
(2) D-Glyceraldehyde 3-phosphate <=> 3-Phospho-D-glyceroyl phosphate. D-Glyceraldehyde 3-phosphate + Orthophosphate + NAD+ <=> 3-Phospho-D-glyceroyl phosphate + NADH + H+ (R01061, EC 1.2.1.12). Catalysed by glyceraldehyde 3-phosphate dehydrogenase (phosphorylating): BEN71_07400, BEN71_08310.
(3) 3-Phospho-D-glyceroyl phosphate <=> 3-Phospho-D-glycerate. ATP + 3-Phospho-D-glycerate <=> ADP + 3-Phospho-D-glyceroyl phosphate (R01512, EC 2.7.2.3). Catalysed by phosphoglycerate kinase: pgk (BEN71_10590).
(4) 3-Phospho-D-glycerate <=> 2-Phospho-D-glycerate. 2-Phospho-D-glycerate <=> 3-Phospho-D-glycerate (R01518, EC 5.4.2.12). Catalysed by 2,3-bisphosphoglycerate-independent phosphoglycerate mutase: BEN71_01960.
(5) 2-Phospho-D-glycerate <=> Phosphoenolpyruvate. 2-Phospho-D-glycerate <=> Phosphoenolpyruvate + H2O (R00658, EC 4.2.1.11). Catalysed by enolase 1/2/3: BEN71_10795.
(6) Phosphoenolpyruvate => Pyruvate. Reaction R00200. No gene is listed for this step.

Tyrosine biosynthesis, chorismate => HPP => tyrosine (module M00025, partly present):
(1) Chorismate => Prephenate. Reaction R01715 (BEN71_07485), as in step 1 of module M00024.
(2) Prephenate => 3-(4-Hydroxyphenyl)pyruvate. Prephenate + NAD+ <=> 3-(4-Hydroxyphenyl)pyruvate + CO2 + NADH + H+ (R01728, EC 1.3.1.12). Catalysed by cyclohexadieny/prephenate dehydrogenase / 3-phosphoshikimate 1-carboxyvinyltransferase: BEN71_07490.
(3) 3-(4-Hydroxyphenyl)pyruvate => L-Tyrosine. L-Tyrosine + 2-Oxoglutarate <=> 3-(4-Hydroxyphenyl)pyruvate + L-Glutamate (R00734, EC 2.6.1.1, 2.6.1.57, 2.6.1.9). Catalysed by aspartate aminotransferase: BEN71_12575; histidinol-phosphate aminotransferase: BEN71_04645; aromatic-amino-acid transaminase: BEN71_09765.

Isoleucine biosynthesis, pyruvate => 2-oxobutanoate (module M00535, partly present):
(1) Pyruvate => (R)-2-Methylmalate. Reaction R07399. No gene is listed for this step.
(2) (R)-2-Methylmalate => 2-Methylmaleate. (R)-2-Methylmalate <=> 2-Methylmaleate + H2O (R03896, EC 4.2.1.35). Catalysed by 3-isopropylmalate/(R)-2-methylmalate dehydratase large subunit: leuC (BEN71_02880); 3-isopropylmalate/(R)-2-methylmalate dehydratase small subunit: leuD (BEN71_02885).
(3) 2-Methylmaleate => D-erythro-3-Methylmalate. 2-Methylmaleate + H2O <=> D-erythro-3-Methylmalate (R03898, EC 4.2.1.35). Catalysed by 3-isopropylmalate/(R)-2-methylmalate dehydratase large subunit: leuC; 3-isopropylmalate/(R)-2-methylmalate dehydratase small subunit: leuD.
(4) D-erythro-3-Methylmalate => 2-Oxobutanoate. 2-Oxobutanoate + CO2 + NADH + H+ <=> D-erythro-3-Methylmalate + NAD+ (R00994, EC 1.1.1.85). Catalysed by 3-isopropylmalate dehydrogenase: leuB (BEN71_02895).

Further reactions:
  L-2-Amino-6-oxoheptanedioate => meso-2,6-Diaminoheptanedioate. meso-2,6-Diaminoheptanedioate + NADP+ + H2O <=> L-2-Amino-6-oxoheptanedioate + Ammonia + NADPH + H+ (R02755, EC 1.4.1.16). Catalysed by diaminopimelate dehydrogenase: BEN71_15855.
  L-Threonine => 2-Oxobutanoate. L-Threonine <=> 2-Oxobutanoate + Ammonia (R00996, EC 4.3.1.19). Catalysed by threonine dehydratase: ilvA (BEN71_11405).
  L-Methionine => S-Adenosyl-L-methionine. Orthophosphate + Diphosphate + S-Adenosyl-L-methionine <=> ATP + L-Methionine + H2O (R00177, EC 2.5.1.6). Catalysed by S-adenosylmethionine synthetase: BEN71_11980.
  S-Adenosyl-L-homocysteine => S-Ribosyl-L-homocysteine. S-Adenosyl-L-homocysteine + H2O <=> S-Ribosyl-L-homocysteine + Adenine (R00194, EC 3.2.2.9). Catalysed by adenosylhomocysteine nucleosidase: BEN71_18695.
  D-Fructose 1,6-bisphosphate <=> D-Glyceraldehyde 3-phosphate. D-Fructose 1,6-bisphosphate <=> Glycerone phosphate + D-Glyceraldehyde 3-phosphate (R01068, EC 4.1.2.13). Catalysed by fructose-bisphosphate aldolase, class II: BEN71_10580.
  L-Arogenate => L-Phenylalanine. L-Arogenate <=> L-Phenylalanine + H2O + CO2 (R00691, EC 4.2.1.51). Catalysed by chorismate mutase / prephenate dehydratase: BEN71_07485.
  D-Ribose 5-phosphate => 5-Phospho-alpha-D-ribose 1-diphosphate. ATP + D-Ribose 5-phosphate <=> AMP + 5-Phospho-alpha-D-ribose 1-diphosphate (R01049, EC 2.7.6.1). Catalysed by ribose-phosphate pyrophosphokinase: BEN71_05250, BEN71_14450.
  L-Aspartate 4-semialdehyde => L-2,4-Diaminobutanoate. L-Glutamate + L-Aspartate 4-semialdehyde <=> 2-Oxoglutarate + L-2,4-Diaminobutanoate (R06977, EC 2.6.1.76). Catalysed by diaminobutyrate-2-oxoglutarate transaminase: BEN71_12740.
  3-Methyl-2-oxobutanoic acid => alpha-Isopropylmalate. alpha-Isopropylmalate + CoA <=> Acetyl-CoA + 3-Methyl-2-oxobutanoic acid + H2O (R01213, EC 2.3.3.13). Catalysed by 2-isopropylmalate synthase: leuA (BEN71_03425).
  alpha-Isopropylmalate => (2R,3S)-3-Isopropylmalate. (2R,3S)-3-Isopropylmalate <=> alpha-Isopropylmalate (R10170, EC 4.2.1.33). Catalysed by 3-isopropylmalate/(R)-2-methylmalate dehydratase large subunit: leuC; 3-isopropylmalate/(R)-2-methylmalate dehydratase small subunit: leuD.
  (2R,3S)-3-Isopropylmalate => 4-Methyl-2-oxopentanoate. (2R,3S)-3-Isopropylmalate + NAD+ <=> 4-Methyl-2-oxopentanoate + CO2 + NADH + H+ (R10052, EC 1.1.1.85). Catalysed by 3-isopropylmalate dehydrogenase: leuB.
  L-Aspartate <=> Oxaloacetate. L-Aspartate + 2-Oxoglutarate <=> Oxaloacetate + L-Glutamate (R00355, EC 2.6.1.1). Catalysed by aspartate aminotransferase: BEN71_12575.
  L-Glutamate => L-Glutamine. ATP + L-Glutamate + Ammonia <=> ADP + Orthophosphate + L-Glutamine (R00253, EC 6.3.1.2). Catalysed by glutamine synthetase: glnA (BEN71_07750).
  L-Glutamine => L-Glutamate. 2 L-Glutamate + NADP+ <=> L-Glutamine + 2-Oxoglutarate + NADPH + H+ (R00114, EC 1.4.1.13). Catalysed by glutamate synthase (NADPH) large chain: BEN71_17220; glutamate synthase (NADPH) small chain: BEN71_17215.
  Glycine <=> L-Serine. 5,10-Methylenetetrahydrofolate + Glycine + H2O <=> Tetrahydrofolate + L-Serine (R00945, EC 2.1.2.1). Catalysed by glycine hydroxymethyltransferase: BEN71_12900.
  L-Serine => Pyruvate. L-Serine <=> Pyruvate + Ammonia (R00220, EC 4.3.1.19). Catalysed by threonine dehydratase: ilvA.
  2-Oxoglutarate <=> L-Glutamate. L-Alanine + 2-Oxoglutarate <=> Pyruvate + L-Glutamate (R00258, EC 2.6.1.2). Catalysed by alanine-synthesizing transaminase: BEN71_11995.
  (S)-1-Pyrroline-5-carboxylate => L-Proline. L-Proline + NAD+ <=> (S)-1-Pyrroline-5-carboxylate + NADH + H+ (R01248, EC 1.5.1.2). Catalysed by pyrroline-5-carboxylate reductase: BEN71_04115.
  O-Phospho-L-serine => L-Cysteine. O-Phospho-L-serine + Hydrogen sulfide <=> L-Cysteine + Orthophosphate (R07274, EC 2.5.1.47). Catalysed by cysteine synthase: cysK.
  O-Acetyl-L-serine => S-Sulfo-L-cysteine. O-Acetyl-L-serine + Thiosulfate <=> S-Sulfo-L-cysteine + Acetate (R03132, EC 2.5.1.144). Catalysed by S-sulfo-L-cysteine synthase (O-acetyl-L-serine-dependent): cysM (BEN71_16020).
  L-Histidinol => L-Histidine. L-Histidinol + 2 NAD+ + H2O <=> L-Histidine + 2 NADH + 2 H+ (R01158, EC 1.1.1.23). Catalysed by histidinol dehydrogenase: hisD.
  L-Leucine <=> 4-Methyl-2-oxopentanoate. L-Leucine + 2-Oxoglutarate <=> 4-Methyl-2-oxopentanoate + L-Glutamate (R01090, EC 2.6.1.42). Catalysed by branched-chain amino acid aminotransferase: BEN71_03860.

Modules complete in this genome:
  Lysine biosynthesis, DAP dehydrogenase pathway, aspartate => lysine (M00526)
  Valine/isoleucine biosynthesis, pyruvate => valine / 2-oxobutanoate => isoleucine (M00019)
  Serine biosynthesis, glycerate-3P => serine (M00020)
  Cysteine biosynthesis, serine => cysteine (M00021)
  Shikimate pathway, phosphoenolpyruvate + erythrose-4P => chorismate (M00022)
  Tryptophan biosynthesis, chorismate => tryptophan (M00023)
  Phenylalanine biosynthesis, chorismate => phenylpyruvate => phenylalanine (M00024)
  Histidine biosynthesis, PRPP => histidine (M00026)
  Ornithine biosynthesis, glutamate => ornithine (M00028)
  Tyrosine biosynthesis, chorismate => arogenate => tyrosine (M00040)
  Citrate cycle, first carbon oxidation, oxaloacetate => 2-oxoglutarate (M00010)
  PRPP biosynthesis, ribose-5P => PRPP (M00005)
  Pentose phosphate pathway, non-oxidative phase, fructose-6P => ribose-5P (M00007)
  Proline biosynthesis, glutamate => proline (M00015)
  Lysine biosynthesis, succinyl-DAP pathway, aspartate => lysine (M00016)
  Threonine biosynthesis, aspartate => homoserine => threonine (M00018)
  Isoleucine biosynthesis, threonine => 2-oxobutanoate => isoleucine (M00570)
  Leucine biosynthesis, 2-oxoisovalerate => 2-oxoisocaproate (M00432)
  Arginine biosynthesis, ornithine => arginine (M00844)
